Lipopolysaccharide biosynthesis in Streptococcus salivarius SK126
Subsystem of AGORA2 Streptococcus salivarius SK126, a genome-scale metabolic model of Streptococcus salivarius SK126, version 2.01. It holds 3 reactions and 5 genes.

1. Glucosyltransferase IV, reversible (GLCTR4r), EC 2.4.1.-
   phosphate + Sucrose ⇌ D-Fructose + D-Glucose 1-phosphate  (cytosol)
   Genes: STRSA0001_RS06260 or WP_002885220.1

2. 3-deoxy-manno-octulosonate cytidylyltransferase (KDOCT2), EC 2.7.7.38
   CTP + 3-Deoxy-D-manno-2-octulosonate → CMP-3-deoxy-D-manno-octulosonate + Diphosphate  (cytosol)
   Genes: WP_002883672.1 or STRSA0001_RS00640

3. dTDP-4-dehydrorhamnose reductase, reversible (TDPDRRr), EC 1.1.1.133
   dTDP-4-dehydro-6-deoxy-L-mannose(2-) + H+ + NADPH ⇌ dTDP-L-rhamnose + NADP+  (cytosol)
   Genes: STRSA0001_RS03105 or STRSA0001_RS03105